Thiamine metabolism in Pirellula staleyi DSM 6068
Subsystem of KBase model GCF_000025185.1, a genome-scale metabolic model of Pirellula staleyi DSM 6068. It holds 5 reactions and 4 genes.
The model file names no subsystems; reactions are grouped by the subsystem or pathway that their identifiers have in BiGG, VMH, KEGG or MetaCyc, so a group may be only a fragment of its pathway.

- Glycine -> 3 H+ + Iminoglycine in the cytosol. glycine oxidase (EC 1.4.3.19), encoded by PSTA_RS21640.
- Pyruvate + H+ + Glyceraldehyde3-phosphate -> CO2 + 1-deoxy-D-xylulose5-phosphate in the cytosol. 1-Deoxy-D-xylulose-5-phosphate pyruvate-lyase (carboxylating) (EC 2.2.1.7), encoded by PSTA_RS19540.
- ATP + H+ + 4-Amino-5-phosphomethyl-2-methylpyrimidine -> ADP + 4-Amino-2-methyl-5-diphosphomethylpyrimidine in the cytosol. ATP:4-amino-2-methyl-5-phosphomethylpyrimidine phosphotransferase (EC 2.7.4.7), no gene assigned.
- 4-Methyl-5--2-phosphoethyl-thiazole + 4-Amino-2-methyl-5-diphosphomethylpyrimidine <-> PPi + Thiamine phosphate in the cytosol. 2-methyl-4-amino-5-hydroxymethylpyrimidine-diphosphate:4-methyl-5-(2-phosphoethyl)-thiazole 2-methyl-4-aminopyridine-5-methenyltransferase (EC 2.5.1.3), encoded by PSTA_RS09205.
- ATP + H+ + Thiamine phosphate <-> ADP + TPP in the cytosol. ATP:thiamin-phosphate phosphotransferase (EC 2.7.4.16), encoded by PSTA_RS19285.